One subsystem of AGORA2 Enterococcus faecalis TX0102, a genome-scale metabolic model of Enterococcus faecalis TX0102, version 2.01: 67 reactions and 48 genes.

1. dTDP-4-amino-4,6-dideoxy-D-glucose ammonia-lyase(dTDP-3-oxo-4,6-dideoxy-D-glucose-forming)
   dTDP-4-amino-4,6-dideoxy-D-galactose ⇌ dTDP-3-oxo-4,6-dideoxy-D-glucose + Ammonium  (cytosol)
   Genes: HMPREF9504_RS11310 or WP_002356142.1 or HMPREF9504_RS13385 or WP_002363108.1

2. R07384
   CMP + 2 H+ + Plasmenylethanolamine ⇌ 1-Alkenyl-2-acylglycerol + CDP-ethanolamine(1-)  (cytosol)
   Genes: HMPREF9504_RS12200 or WP_002355894.1

3. CDP-glycerol polyglycerophosphate glycerophosphotransferase
   N-Acetyl-beta-D-mannosaminyl-1,4-N-acetyl-D- glucosaminyldiphosphoundecaprenol + 45 CDPglycerol ⇌ 45 CMP + 45 H+ + Prenol-45n teichoic acid  (cytosol)
   Genes: HMPREF9504_RS04475 and unknown gene

4. D-alanine-polyphosphoribitol ligase
   45 D-alanine + 45 ATP + Prenol-45n teichoic acid → 45 AMP + 45 H2O + 45 Diphosphate + Prenol-45n teichoic acid-alanine substituted  (cytosol)
   Genes: (WP_002356389.1 or HMPREF9504_RS08175) and HMPREF9504_RS08170 and HMPREF9504_RS08180 and HMPREF9504_RS08185

5. Teichoic acid D-alanine substituted export
   Peptidoglycan polymer (n-1 subunits) + Prenol-45n teichoic acid-alanine substituted ⇌ glycerol teichoic acid (n=45), linked, D-ala substituted + Undecaprenyl phosphate  (cytosol)
   Genes: HMPREF9504_RS14970 and HMPREF9504_RS14965

6. UDP-N-acetylglucosamine:undecaprenylphosphate N-acetylglucosamine -1-phosphate transferase, EC 2.7.8.33
   UDP-N-acetyl-alpha-D-glucosamine(2-) + Undecaprenyl phosphate → UMP + Undecaprenyl diphospho N-acetyl-glucosamine  (cytosol)
   Genes: HMPREF9504_RS15025 or (WP_002356916.1 or WP_002385799.1)

7. Minor teichoic acid synthesis (n=30)
   H2O + 30 UDP-N-acetyl-D-galactosamine(2-) + 30 UDPglucose ⇌ minor teichoic acid (acetylgalactosamine glucose phosphate, n=30) + 30 UDP + 30 UMP  (cytosol)

8. phospho-N-acetylmuramoyl-pentapeptide-transferase (gamma-glutamate), EC 2.7.8.13
   UDP-N-acetylmuramoyl-L-alanyl-gamma-D-glutamyl-L-lysyl-D-alanyl-D-alanine + Undecaprenyl phosphate → Undecaprenyl-diphospho-N-acetylmuramoyl-L-alanyl-gamma-D-glutamyl-L-lysyl-D-alanyl-D-alanine + UMP  (cytosol)
   Genes: HMPREF9504_RS12200 or WP_002355894.1

9. UDP-N-acetylglucosamine-N-acetylmuramyl-(pentapeptide)pyrophosphoryl-undecaprenol N-acetylglucosamine transferase, EC 2.4.1.227
   Undecaprenyl-diphospho-N-acetylmuramoyl-L-alanyl-gamma-D-glutamyl-L-lysyl-D-alanyl-D-alanine + UDP-N-acetyl-alpha-D-glucosamine(2-) → H+ + Undecaprenyl-diphospho-N-acetylmuramoyl-(N-acetylglucosamine)-L-alanyl-gamma-D-glutamyl-L-lysyl-D-alanyl-D-alanine + UDP  (cytosol)
   Genes: WP_002355896.1 or HMPREF9504_RS12190

10. glutamine synthetase (uaaGgla), EC 6.3.1.2
   ATP + Ammonium + Undecaprenyl-diphospho-N-acetylmuramoyl-(N-acetylglucosamine)-L-alanyl-gamma-D-glutamyl-L-lysyl-D-alanyl-D-alanine → ADP + H+ + phosphate + Undecaprenyl-diphospho-N-acetylmuramoyl-(N-acetylglucosamine)-L-alanyl-D-isoglutaminyl-L-lysyl-D-alanyl-D-alanine  (cytosol)
   Genes: HMPREF9504_RS04520

11. phospho-N-acetylmuramoyl-pentapeptide-transferase (meso-2,6-diaminopimelate), EC 2.7.8.13
   Undecaprenyl phosphate + UDP-N-acetylmuramoyl-L-alanyl-D-glutamyl-meso-2,6-diaminopimeloyl-D-alanyl-D-alanine → Undecaprenyl-diphospho-N-acetylmuramoyl-L-alanyl-D-glutamyl-meso-2,6-diaminopimeloyl-D-alanyl-D-alanine + UMP  (cytosol)
   Genes: WP_002355894.1 or HMPREF9504_RS12200

12. UDP-N-acetylglucosamine-N-acetylmuramyl-(pentapeptide)pyrophosphoryl-undecaprenol N-acetylglucosamine transferase, EC 2.4.1.227
   UDP-N-acetyl-alpha-D-glucosamine(2-) + Undecaprenyl-diphospho-N-acetylmuramoyl-L-alanyl-D-glutamyl-meso-2,6-diaminopimeloyl-D-alanyl-D-alanine → H+ + Undecaprenyl-diphospho-N-acetylmuramoyl-(N-acetylglucosamine)-L-ala-D-glu-meso-2,6-diaminopimeloyl-D-ala-D-ala + UDP  (cytosol)
   Genes: HMPREF9504_RS12190 or WP_002355896.1

13. glutamine synthetase (uaagmda), EC 6.3.1.2
   ATP + Ammonium + Undecaprenyl-diphospho-N-acetylmuramoyl-(N-acetylglucosamine)-L-ala-D-glu-meso-2,6-diaminopimeloyl-D-ala-D-ala → ADP + H+ + phosphate + Undecaprenyl-diphospho-N-acetylmuramoyl-(N-acetylglucosamine)-L-alanyl-D-glutaminyl-meso-2,6-diaminopimeloyl-D-alanyl-D-alanine  (cytosol)
   Genes: HMPREF9504_RS04520

14. Peptidoglycan subunit synthesis
   Peptidoglycan polymer (n-1 subunits) + H+ + Undecaprenyl-diphospho-N-acetylmuramoyl-(N-acetylglucosamine)-L-ala-D-glu-meso-2,6-diaminopimeloyl-D-ala-D-ala → Peptidoglycan polymer (n subunits) + CO2 + Undecaprenyl diphosphate  (cytosol)
   Genes: HMPREF9504_RS13740 or HMPREF9504_RS07015 or HMPREF9504_RS05680

15. undecaprenyl-diphosphatase, EC 3.6.1.27
   H2O + Undecaprenyl diphosphate → H+ + phosphate + Undecaprenyl phosphate  (cytosol)
   Genes: WP_002356708.1 or HMPREF9504_RS15870

16. Teichoic acid glucose substituted export
   Peptidoglycan polymer (n-1 subunits) + Prenol-45n teichoic acid-glucose substituted ⇌ glycerol teichoic acid (n=45), linked, glucose substituted + Undecaprenyl phosphate  (cytosol)
   Genes: HMPREF9504_RS14965 and HMPREF9504_RS14970

17. Teichoic acid unsubstituted export
   Peptidoglycan polymer (n-1 subunits) + Prenol-45n teichoic acid ⇌ glycerol teichoic acid (n=45), linked, unsubstituted + Undecaprenyl phosphate  (cytosol)
   Genes: HMPREF9504_RS14970 and HMPREF9504_RS14965

18. Polyglycerol-phosphate alpha-glucosyltransferase
   Prenol-45n teichoic acid + 45 UDPglucose ⇌ 45 H+ + Prenol-45n teichoic acid-glucose substituted + 45 UDP  (cytosol)

19. Ethanolamine ammonia-lyase, EC 4.3.1.7
   Ethanolamine → Acetaldehyde + Ammonium  (cytosol)
   Genes: HMPREF9504_RS06490 or (HMPREF9504_RS06485 or WP_002363986.1) or (WP_002356808.1 or HMPREF9504_RS15310)

20. glucosamine-1-phosphate N-acetyltransferase, EC 2.3.1.157
   Acetyl-CoA + D-Glucosamine 1-phosphate → N-Acetyl-D-glucosamine 1-phosphate + CoA + H+  (cytosol)
   Genes: 749501.3.1525_5_4.peg

21. glutamine synthetase (uaaAgld), EC 6.3.1.2
   ATP + Ammonium + Undecaprenyl-diphospho-N-acetylmuramoyl-(N-acetylglucosamine)-L-alanyl-D-glutamyl-L-lysyl-D-alanyl-D-alanine → ADP + H+ + phosphate + Undecaprenyl-diphospho-N-acetylmuramoyl-(N-acetylglucosamine)-L-alanyl-D-glutaminyl-L-lysyl-D-alanyl-D-alanine  (cytosol)
   Genes: HMPREF9504_RS04520

22. Hexadecanoyl(palmitoyl)-glycerol-3-phosphate O-acyltransferase
   Glycerol 3-phosphate + fa6coa,Iso-C16:0 CoA Isohexadecanoyl-CoA ⇌ 1-hexadecanoyl-sn-glycerol 3-phosphate + CoA  (cytosol)
   Genes: WP_002360243.1 or (HMPREF9504_RS06545 and HMPREF9504_RS14420)

23. isoheptadecanoyl-UDP-glucosyltransferase (monoglucosyl)
   1,2-Diisoheptadecanoyl-sn-glycerol + UDPglucose ⇌ H+ + Monoglucosyl-1,2 diisoheptadecanoylglycerol + UDP  (cytosol)

24. isoheptadecanoyl-UDP-glucosyltransferase (diglucosyl)
   Monoglucosyl-1,2 diisoheptadecanoylglycerol + UDPglucose ⇌ Diglucosyl-1,2 diisoheptadecanoylglycerol + H+ + UDP  (cytosol)

25. isoheptadecanoyl-lipoteichoic acid synthesis (n=24), linked, unsubstituted, EC 2.7.8.12
   24 CDPglycerol + Diglucosyl-1,2 diisoheptadecanoylglycerol ⇌ 24 CMP + 24 H+ + Isoheptadecanoyllipoteichoic acid (n=24), linked, unsubstituted  (cytosol)
   Genes: HMPREF9504_RS04475

26. Isoheptadecanoyl-lipoteichoic acid synthesis n=24 linked glucose substituted
   Isoheptadecanoyllipoteichoic acid (n=24), linked, unsubstituted + 24 UDPglucose ⇌ 24 H+ + Isoheptadecanoyllipoteichoic acid (n=24), linked, glucose substituted + 24 UDP  (cytosol)

27. Isoheptadecanoyl-lipoteichoic acid synthesis n=24 unlinked D-alanine substituted
   24 D-alanine + 24 ATP + Isoheptadecanoyllipoteichoic acid (n=24), linked, unsubstituted → 24 AMP + 24 H2O + Isoheptadecanoyllipoteichoic acid (n=24), linked, D-alanine substituted + 24 Diphosphate  (cytosol)
   Genes: HMPREF9504_RS08170

28. isoheptadecanoyl-lipoteichoic acid synthesis (n=24), linked, N-acetylglucosamine substituted, EC 2.7.8.-
   Isoheptadecanoyllipoteichoic acid (n=24), linked, unsubstituted + 24 UDP-N-acetyl-alpha-D-glucosamine(2-) ⇌ 24 H+ + Isoheptadecanoyllipoteichoic acid (n=24), linked, N-acetyl-D-glucosamine + 24 UDP  (cytosol)
   Genes: HMPREF9504_RS15025

29. phosphoglucosamine mutase, EC 5.4.2.10
   D-Glucosamine 1-phosphate ⇌ D-Glucosamine 6-phosphate  (cytosol)
   Genes: 749501.3.2055_3.peg or 749501.3.2468_3.peg or 749501.3.274_3.peg

30. Stearoyl-glycerol-3-phosphate O-acyltransferase
   Glycerol 3-phosphate + Stearoyl-CoA (n-C18:0CoA) → 1-octadecanoyl-sn-glycerol 3-phosphate + CoA  (cytosol)
   Genes: WP_002360243.1 or (HMPREF9504_RS06545 and HMPREF9504_RS14420)

31. Stearoyl-UDP-glucosyltransferase monoglucosyl
   1,2-Diacyl-sn-glycerol (dioctadecanoyl, n-C18:0) + UDPglucose → H+ + Monoglucosyl-1,2 distearoylglycerol + UDP  (cytosol)

32. Stearoyl-UDP-glucosyltransferase diglucosyl
   Monoglucosyl-1,2 distearoylglycerol + UDPglucose → Diglucosyl-1,2 distearoylglycerol + H+ + UDP  (cytosol)

33. stearoyl-lipoteichoic acid synthesis (n=24), linked, unsubstituted, EC 2.7.8.12
   24 CDPglycerol + Diglucosyl-1,2 distearoylglycerol ⇌ 24 CMP + 24 H+ + Stearoyllipoteichoic acid (n=24), linked, unsubstituted  (cytosol)
   Genes: HMPREF9504_RS04475

34. Stearoyl-lipoteichoic acsd synthesis n=24 linked glucose substituted
   Stearoyllipoteichoic acid (n=24), linked, unsubstituted + 24 UDPglucose ⇌ 24 H+ + Stearoyllipoteichoic acid (n=24), linked, glucose substituted + 24 UDP  (cytosol)

35. Stearoyl-lipoteichoic acid synthesis n=24 unlinked D-alanine substituted
   24 D-alanine + 24 ATP + Stearoyllipoteichoic acid (n=24), linked, unsubstituted → 24 AMP + 24 H2O + 24 Diphosphate + Stearoyllipoteichoic acid (n=24), linked, D-alanine substituted  (cytosol)
   Genes: HMPREF9504_RS08170

36. stearoyl-lipoteichoic acid synthesis (n=24), linked, N-acetylglucosamine substituted, EC 2.7.8.-
   Stearoyllipoteichoic acid (n=24), linked, unsubstituted + 24 UDP-N-acetyl-alpha-D-glucosamine(2-) ⇌ 24 H+ + Stearoyllipoteichoic acid (n=24), linked, N-acetyl-D-glucosamine + 24 UDP  (cytosol)
   Genes: HMPREF9504_RS15025

37. Tetradecanoyl-CoA(myristoyl)-glycerol-3-phosphate O-acyltransferase
   Glycerol 3-phosphate + Tetradecanoyl-CoA (n-C14:0CoA) ⇌ 1-tetradecanoyl-sn-glycerol 3-phosphate + CoA  (cytosol)
   Genes: WP_002360243.1 or (HMPREF9504_RS06545 and HMPREF9504_RS14420)

38. DTDP-4-Dehydrorhamnose 3, 5-Epimerase, EC 5.1.3.13
   dTDP-4-dehydro-6-deoxy-alpha-D-glucose(2-) → dTDP-4-dehydro-6-deoxy-L-mannose(2-)  (cytosol)
   Genes: WP_002356893.1 or HMPREF9504_RS15000

39. myristoyl-lipoteichoic acid synthesis (n=24), linked, unsubstituted, EC 2.7.8.12
   24 CDPglycerol + Diglucosyl-1,2 dimyristoylglycerol ⇌ 24 CMP + 24 H+ + Myristoyllipoteichoic acid (n=24), linked, unsubstituted  (cytosol)
   Genes: HMPREF9504_RS04475

40. Myristoyl-lipoteichoic acid synthesis n=24 unlinked D-alanine substituted
   24 D-alanine + 24 ATP + Myristoyllipoteichoic acid (n=24), linked, unsubstituted → 24 AMP + 24 H2O + Myristoyllipoteichoic acid (n=24), linked, D-alanine substituted + 24 Diphosphate  (cytosol)
   Genes: HMPREF9504_RS08170

41. myristoyl-lipoteichoic acid synthesis (n=24), linked, N-acetylglucosamine substituted, EC 2.7.8.-
   Myristoyllipoteichoic acid (n=24), linked, unsubstituted + 24 UDP-N-acetyl-alpha-D-glucosamine(2-) ⇌ 24 H+ + Myristoyllipoteichoic acid (n=24), linked, N-acetyl-D-glucosamine + 24 UDP  (cytosol)
   Genes: HMPREF9504_RS15025

42. palmitoyl-lipoteichoic acid synthesis (n=24), linked, unsubstituted, EC 2.7.8.12
   24 CDPglycerol + Diglucosyl-1,2 dipalmitoylglycerol ⇌ 24 CMP + 24 H+ + Palmitoyllipoteichoic acid (n=24), linked, unsubstituted  (cytosol)
   Genes: HMPREF9504_RS04475

43. Palmitoyl-lipoteichoic acid synthesis n=24 unlinked D-alanine substituted
   24 D-alanine + 24 ATP + Palmitoyllipoteichoic acid (n=24), linked, unsubstituted → 24 AMP + 24 H2O + Palmitoyllipoteichoic acid (n=24), linked, D-alanine substituted + 24 Diphosphate  (cytosol)
   Genes: HMPREF9504_RS08170

44. palmitoyl-lipoteichoic acid synthesis (n=24), linked, N-acetylglucosamine substituted, EC 2.7.8.-
   Palmitoyllipoteichoic acid (n=24), linked, unsubstituted + 24 UDP-N-acetyl-alpha-D-glucosamine(2-) ⇌ 24 H+ + Palmitoyllipoteichoic acid (n=24), linked, N-acetyl-D-glucosamine + 24 UDP  (cytosol)
   Genes: HMPREF9504_RS15025

45. anteisopentadecanoyl-lipoteichoic acid synthesis (n=24), linked, unsubstituted, EC 2.7.8.12
   24 CDPglycerol + Diglucosyl-1,2 dianteisopentadecanoylglycerol ⇌ Anteisopentadecanoyllipoteichoic acid (n=24), linked, unsubstituted + 24 CMP + 24 H+  (cytosol)
   Genes: HMPREF9504_RS04475

46. Anteisopentadecanoyl-lipoteichoic acid synthesis n=24 unlinked D-alanine substituted
   Anteisopentadecanoyllipoteichoic acid (n=24), linked, unsubstituted + 24 D-alanine + 24 ATP → Anteisopentadecanoyllipoteichoic acid (n=24), linked, D-alanine substituted + 24 AMP + 24 H2O + 24 Diphosphate  (cytosol)
   Genes: HMPREF9504_RS08170

47. anteisopentadecanoyl-lipoteichoic acid synthesis (n=24), linked, N-acetylglucosamine substituted, EC 2.7.8.-
   Anteisopentadecanoyllipoteichoic acid (n=24), linked, unsubstituted + 24 UDP-N-acetyl-alpha-D-glucosamine(2-) ⇌ Anteisopentadecanoyllipoteichoic acid (n=24), linked, N-acetyl-D-glucosamine + 24 H+ + 24 UDP  (cytosol)
   Genes: HMPREF9504_RS15025

48. anteisoheptadecanoyl-lipoteichoic acid synthesis (n=24), linked, unsubstituted, EC 2.7.8.12
   24 CDPglycerol + Diglucosyl-1,2 dianteisoheptadecanoylglycerol ⇌ Anteisoheptadecanoyllipoteichoic acid (n=24), linked, unsubstituted + 24 CMP + 24 H+  (cytosol)
   Genes: HMPREF9504_RS04475

49. Anteisoheptadecanoyl-lipoteichoic acid synthesis n=24 linked glucose substituted
   Anteisoheptadecanoyllipoteichoic acid (n=24), linked, unsubstituted + 24 UDPglucose ⇌ Anteisoheptadecanoyllipoteichoic acid (n=24), linked, glucose substituted + 24 H+ + 24 UDP  (cytosol)

50. Anteisoheptadecanoyl-lipoteichoic acid synthesis n=24 unlinked D-alanine substituted
   Anteisoheptadecanoyllipoteichoic acid (n=24), linked, unsubstituted + 24 D-alanine + 24 ATP → Anteisoheptadecanoyllipoteichoic acid (n=24), linked, D-alanine substituted + 24 AMP + 24 H2O + 24 Diphosphate  (cytosol)
   Genes: HMPREF9504_RS08170

51. anteisoheptadecanoyl-lipoteichoic acid synthesis (n=24), linked, N-acetylglucosamine substituted, EC 2.7.8.-
   Anteisoheptadecanoyllipoteichoic acid (n=24), linked, unsubstituted + 24 UDP-N-acetyl-alpha-D-glucosamine(2-) ⇌ Anteisoheptadecanoyllipoteichoic acid (n=24), linked, N-acetyl-D-glucosamine + 24 H+ + 24 UDP  (cytosol)
   Genes: HMPREF9504_RS15025

52. isotetradecanoyl-lipoteichoic acid synthesis (n=24), linked, unsubstituted, EC 2.7.8.12
   24 CDPglycerol + Diglucosyl-1,2 diisotetradecanoylglycerol ⇌ 24 CMP + 24 H+ + Isotetradecanoyllipoteichoic acid (n=24), linked, unsubstituted  (cytosol)
   Genes: HMPREF9504_RS04475

53. Isotetradecanoyl-lipoteichoic acid synthesis n=24 unlinked D-alanine substituted
   24 D-alanine + 24 ATP + Isotetradecanoyllipoteichoic acid (n=24), linked, unsubstituted → 24 AMP + 24 H2O + Isotetradecanoyllipoteichoic acid (n=24), linked, D-alanine substituted + 24 Diphosphate  (cytosol)
   Genes: HMPREF9504_RS08170

54. isotetradecanoyl-lipoteichoic acid synthesis (n=24), linked, N-acetylglucosamine substituted, EC 2.7.8.-
   Isotetradecanoyllipoteichoic acid (n=24), linked, unsubstituted + 24 UDP-N-acetyl-alpha-D-glucosamine(2-) ⇌ 24 H+ + Isotetradecanoyllipoteichoic acid (n=24), linked, N-acetyl-D-glucosamine + 24 UDP  (cytosol)
   Genes: HMPREF9504_RS15025

55. isopentadecanoyl-lipoteichoic acid synthesis (n=24), linked, unsubstituted, EC 2.7.8.12
   24 CDPglycerol + Diglucosyl-1,2 diisopentadecanoylglycerol ⇌ 24 CMP + 24 H+ + Isopentadecanoyllipoteichoic acid (n=24), linked, unsubstituted  (cytosol)
   Genes: HMPREF9504_RS04475

56. Isopentadecanoyl-lipoteichoic acid synthesis n=24 unlinked D-alanine substituted
   24 D-alanine + 24 ATP + Isopentadecanoyllipoteichoic acid (n=24), linked, unsubstituted → 24 AMP + 24 H2O + Isopentadecanoyllipoteichoic acid (n=24), linked, D-alanine substituted + 24 Diphosphate  (cytosol)
   Genes: HMPREF9504_RS08170

57. isopentadecanoyl-lipoteichoic acid synthesis (n=24), linked, N-acetylglucosamine substituted, EC 2.7.8.-
   Isopentadecanoyllipoteichoic acid (n=24), linked, unsubstituted + 24 UDP-N-acetyl-alpha-D-glucosamine(2-) ⇌ 24 H+ + Isopentadecanoyllipoteichoic acid (n=24), linked, N-acetyl-D-glucosamine + 24 UDP  (cytosol)
   Genes: HMPREF9504_RS15025

58. isohexadecanoyl-lipoteichoic acid synthesis (n=24), linked, unsubstituted, EC 2.7.8.12
   24 CDPglycerol + Diglucosyl-1,2 diisohexadecanoylglycerol ⇌ 24 CMP + 24 H+ + Isohexadecanoyllipoteichoic acid (n=24), linked, unsubstituted  (cytosol)
   Genes: HMPREF9504_RS04475

59. Isohexadecanoyl-lipoteichoic acid synthesis n=24 unlinked D-alanine substituted
   24 D-alanine + 24 ATP + Isohexadecanoyllipoteichoic acid (n=24), linked, unsubstituted → 24 AMP + 24 H2O + Isohexadecanoyllipoteichoic acid (n=24), linked, D-alanine substituted + 24 Diphosphate  (cytosol)
   Genes: HMPREF9504_RS08170

60. isohexadecanoyl-lipoteichoic acid synthesis (n=24), linked, N-acetylglucosamine substituted, EC 2.7.8.-
   Isohexadecanoyllipoteichoic acid (n=24), linked, unsubstituted + 24 UDP-N-acetyl-alpha-D-glucosamine(2-) ⇌ 24 H+ + Isohexadecanoyllipoteichoic acid (n=24), linked, N-acetyl-D-glucosamine + 24 UDP  (cytosol)
   Genes: HMPREF9504_RS15025

61. UDP-N-acetylenolpyruvoylglucosamine reductase, EC 1.1.1.158
   H+ + NADPH + UDP-N-acetyl-3-O-(1-carboxyvinyl)-D-glucosamine → NADP+ + UDP-N-acetylmuramate  (cytosol)
   Genes: WP_002356404.1 or HMPREF9504_RS08110

62. UDP-N-acetylmuramoyl-L-alanine synthetase, EC 6.3.2.8
   L-alanine + ATP + UDP-N-acetylmuramate → ADP + H+ + phosphate + UDP-N-acetylmuramoyl-L-alanine  (cytosol)
   Genes: HMPREF9504_RS03480

63. UDP-N-acetylmuramoyl-L-alanyl-D-glutamate synthetase, EC 6.3.2.9
   ATP + D-Glutamate + UDP-N-acetylmuramoyl-L-alanine → ADP + H+ + phosphate + UDP-N-acetylmuramoyl-L-alanyl-D-glutamate  (cytosol)
   Genes: WP_002392614.1 or HMPREF9504_RS12195

64. UDP-N-acetylmuramoyl-L-alanyl-D-glutamate:L-lysine ligase
   ATP + L-lysine + UDP-N-acetylmuramoyl-L-alanyl-D-glutamate ⇌ ADP + H+ + phosphate + UDP-N-acetylmuramoyl-L-alanyl-alpha-D-glutamyl-L-lysine  (cytosol)
   Genes: HMPREF9504_RS04220 or WP_002385677.1

65. UDP-N-acetylmuramoyl-L-alanyl-D-glutamyl-meso-2,6-diaminopimelate synthetase, EC 6.3.2.13
   meso-2,6-Diaminoheptanedioate + ATP + UDP-N-acetylmuramoyl-L-alanyl-D-glutamate → ADP + H+ + phosphate + UDP-N-acetylmuramoyl-L-alanyl-D-gamma-glutamyl-meso-2,6-diaminopimelate  (cytosol)
   Genes: WP_002355117.1

66. UDP-N-acetylmuramoyl-L-alanyl-D-glutamyl-meso-2,6-diaminopimeloyl-D-alanyl-D-alanine synthetase, EC 6.3.2.15
   D-Alanyl-D-alanine + ATP + UDP-N-acetylmuramoyl-L-alanyl-D-gamma-glutamyl-meso-2,6-diaminopimelate → ADP + H+ + phosphate + UDP-N-acetylmuramoyl-L-alanyl-D-glutamyl-meso-2,6-diaminopimeloyl-D-alanyl-D-alanine  (cytosol)

67. Undecaprenyl diphosphate synthase, EC 2.5.1.31
   Farnesyl diphosphate + 8 Isopentenyl diphosphate → 8 Diphosphate + Undecaprenyl diphosphate  (cytosol)
   Genes: HMPREF9504_RS16090

Genes: HMPREF9504_RS15025, WP_002356916.1, WP_002385799.1, HMPREF9504_RS11310, WP_002356142.1, HMPREF9504_RS13385, WP_002363108.1, WP_002356389.1, HMPREF9504_RS08175, HMPREF9504_RS08170, HMPREF9504_RS08180, HMPREF9504_RS08185, HMPREF9504_RS04220, WP_002385677.1, HMPREF9504_RS12200, WP_002355894.1, HMPREF9504_RS04475, HMPREF9504_RS06490, HMPREF9504_RS06485, WP_002363986.1, WP_002356808.1, HMPREF9504_RS15310, 749501.3.1525_5_4.peg, HMPREF9504_RS04520, WP_002360243.1, HMPREF9504_RS06545, HMPREF9504_RS14420, HMPREF9504_RS13740, HMPREF9504_RS07015, HMPREF9504_RS05680, 749501.3.2055_3.peg, 749501.3.2468_3.peg, 749501.3.274_3.peg, WP_002356893.1, HMPREF9504_RS15000, HMPREF9504_RS14970, HMPREF9504_RS14965, WP_002355117.1, WP_002355896.1, HMPREF9504_RS12190, WP_002392614.1, HMPREF9504_RS12195, HMPREF9504_RS03480, WP_002356404.1, HMPREF9504_RS08110, WP_002356708.1, HMPREF9504_RS15870, HMPREF9504_RS16090

Subsystem: Cell wall biosynthesis